Cardiolipin Biosynthesis CL(i-12:0/16:0/21:0/23:0) (SMP0235234)

Organism: Homo sapiens
Category: Metabolite Pathway / Metabolic

Reactions among these elements
1. Dihydroxyacetone phosphate + NADH => Glycerol 3-phosphate + NAD; catalyst: Glycerol-3-phosphate dehydrogenase [NAD(+)], cytoplasmic (GPD1)
2. Isododecanoyl-CoA + Glycerol 3-phosphate => Coenzyme A + LysoPA(i-12:0/0:0); catalyst: Glycerol-3-phosphate acyltransferase (GPAM)

Proteins
Glycerol-3-phosphate dehydrogenase [NAD(+)], cytoplasmic (GPD1, P21695); 1-Acyl-sn-glycerol-3-phosphate acyltransferase epsilon (AGPAT5, Q9NUQ2); Phosphatidate cytidylyltransferase 2 (CDS2, O95674); CDP-diacylglycerol--glycerol-3-phosphate 3-phosphatidyltransferase, mitochondrial (PGS1, Q32NB8); Phosphatidylglycerophosphatase and protein-tyrosine phosphatase 1 (PTPMT1, Q8WUK0); Cardiolipin synthase (CRLS1, Q9UJA2); Glycerol-3-phosphate acyltransferase

Genes in the diagram
GPAM

Metabolites
Coenzyme A; Cytidine monophosphate; Cytidine triphosphate; Dihydroxyacetone phosphate; Glycerol 3-phosphate; Hydrogen Ion; Isododecanoyl-CoA; LysoPA(i-12:0/0:0); NAD; NADH; PG(16:0/16:0); Phosphate; Pyrophosphate; Water

Description
Cardiolipin (CL) is an important component of the inner mitochondrial membrane where it constitutes about 20% of the total lipid composition. It is essential for the optimal function of numerous enzymes that are involved in mitochondrial energy metabolism (Wikipedia). Cardiolipin biosynthesis occurs mainly in the mitochondria, but there also exists an alternative synthesis route for CDP-diacylglycerol that takes place in the endoplasmic reticulum. This second route may supplement this pathway. All membrane-localized enzymes are coloured dark green in the image. First, dihydroxyacetone phosphate (or glycerone phosphate) from glycolysis is used by the cytosolic enzyme glycerol-3-phosphate dehydrogenase [NAD(+)] to synthesize sn-glycerol 3-phosphate. Second, the mitochondrial outer membrane enzyme glycerol-3-phosphate acyltransferase esterifies an acyl-group to the sn-1 position of sn-glycerol 3-phosphate to form 1-acyl-sn-glycerol 3-phosphate (lysophosphatidic acid or LPA). Third, the enzyme 1-acyl-sn-glycerol-3-phosphate acyltransferase converts LPA into phosphatidic acid (PA or 1,2-diacyl-sn-glycerol 3-phosphate) by esterifying an acyl-group to the sn-2 position of the glycerol backbone. PA is then transferred to the inner mitochondrial membrane to continue cardiolipin synthesis. Fourth, magnesium-dependent phosphatidate cytidylyltransferase catalyzes the conversion of PA into CDP-diacylglycerol. Fifth, CDP-diacylglycerol--glycerol-3-phosphate 3-phosphatidyltransferase synthesizes phosphatidylglycerophosphate (PGP). Sixth, phosphatidylglycerophosphatase and protein-tyrosine phosphatase dephosphorylates PGP to form phosphatidylglycerol (PG). Last, cardiolipin synthase catalyzes the synthesis of cardiolipin by transferring a phosphatidyl group from a second CDP-diacylglycerol to PG. It requires a divalent metal cation cofactor.

References
PMID 16678169, PMID 21173190, PMID 22409430, PMID 16460752, PMID 24549054, PMID 7772607, PMID 14702039, PMID 17974005